Pathway: Metabolic pathways - Drosophila serrata (part 5 of 9)
KEGG pathway dsr01100
Organism: Drosophila serrata (Eukaryotes > Animals > Insects > Diptera)
Projected from a reference pathway through KEGG orthologs, so not all of it need apply to this organism.

## Melatonin biosynthesis, animals, tryptophan => serotonin => melatonin (module M00037, partly present)
(1) L-Tryptophan <=> 5-Hydroxy-L-tryptophan. Tetrahydrobiopterin + L-Tryptophan + Oxygen <=> 5-Hydroxy-L-tryptophan + Dihydrobiopterin + H2O (R01814, EC 1.14.16.4). Catalysed by tryptophan 5-monooxygenase: Trhn (110178615).
(2) 5-Hydroxy-L-tryptophan <=> Serotonin. 5-Hydroxy-L-tryptophan <=> Serotonin + CO2 (R02701, EC 4.1.1.28). Catalysed by aromatic-L-amino-acid/L-tryptophan decarboxylase: 110181456.
(3) Serotonin <=> N-Acetylserotonin. Acetyl-CoA + Serotonin <=> CoA + N-Acetylserotonin (R02911, EC 2.3.1.87). Catalysed by arylalkylamine N-acetyltransferase: speck (110191728).
(4) N-Acetylserotonin <=> Melatonin. Reaction R03130. No gene is listed for this step.

## Galactose degradation, Leloir pathway, galactose => alpha-D-glucose-1P (module M00632, partly present)
(1) D-Galactose <=> alpha-D-Galactose (R10619, EC 5.1.3.3). Catalysed by aldose 1-epimerase: 110179819, 110179827, 110184750, 110186563.
(2) alpha-D-Galactose <=> alpha-D-Galactose 1-phosphate. Reaction R01092. No gene is listed for this step.
(3) alpha-D-Galactose 1-phosphate + UDP-glucose <=> UDP-alpha-D-galactose + D-Glucose 1-phosphate. UDP-glucose + alpha-D-Galactose 1-phosphate <=> D-Glucose 1-phosphate + UDP-alpha-D-galactose (R00955, EC 2.7.7.12). Catalysed by UDPglucose--hexose-1-phosphate uridylyltransferase: Galt (110186034).
(4) UDP-alpha-D-galactose <=> UDP-glucose. UDP-glucose <=> UDP-alpha-D-galactose (R00291, EC 5.1.3.2). Catalysed by UDP-glucose 4-epimerase: Gale (110183656).

## Dermatan sulfate degradation (module M00076, partly present)
(1) Dermatan sulfate <=> (GalNAc)2 (GlcA)1 (LIdoA)1 (S)3. Reaction R07820. No gene is listed for this step.
(2) (GalNAc)2 (GlcA)1 (LIdoA)1 (S)3 <=> (GalNAc)2 (GlcA)1 (LIdoA)1 (S)2. G13041 + H2O <=> G13042 + Sulfate (R07821, EC 3.1.6.13). Catalysed by iduronate 2-sulfatase: Ids.
(3) (GalNAc)2 (GlcA)1 (LIdoA)1 (S)2 <=> (GalNAc)2 (GlcA)1 (S)2. G13042 + H2O <=> G12336 + L-Iduronic acid (R07822, EC 3.2.1.76). Catalysed by L-iduronidase: Idua.
(4) (GalNAc)2 (GlcA)1 (S)2 <=> (GalNAc)2 (GlcA)1 (S)1. G12336 + H2O <=> G13043 + Sulfate (R07823, EC 3.1.6.12). Catalysed by arylsulfatase B: 110178876.
(5) (GalNAc)2 (GlcA)1 (S)1 <=> DWA-2. Reaction R07824. No gene is listed for this step.

## CMP-Neu5Ac/Neu5Gc biosynthesis, animals, UDP-GlcNAc => CMP-Neu5Ac => CMP-Neu5Gc (module M00955, partly present)
(1) UDP-N-acetyl-alpha-D-glucosamine <=> N-Acetyl-D-mannosamine. Reaction R00414. No gene is listed for this step.
(2) N-Acetyl-D-mannosamine <=> N-Acetyl-D-mannosamine 6-phosphate. Reaction R02705. No gene is listed for this step.
(3) N-Acetyl-D-mannosamine 6-phosphate <=> N-Acetylneuraminate 9-phosphate. N-Acetylneuraminate 9-phosphate + Orthophosphate <=> N-Acetyl-D-mannosamine 6-phosphate + Phosphoenolpyruvate + H2O (R04435, EC 2.5.1.56, 2.5.1.57). Catalysed by sialic acid synthase: NANS (110190443).
(4) N-Acetylneuraminate 9-phosphate <=> N-Acetylneuraminate. N-Acetylneuraminate 9-phosphate + H2O <=> N-Acetylneuraminate + Orthophosphate (R01805, EC 3.1.3.29). Catalysed by N-acylneuraminate-9-phosphatase: 110183047.
(5) N-Acetylneuraminate <=> CMP-N-acetylneuraminate. CTP + N-Acetylneuraminate <=> Diphosphate + CMP-N-acetylneuraminate (R01117, EC 2.7.7.43). Catalysed by N-acylneuraminate/3-deoxy-D-glycero-D-galacto-nononate cytidylyltransferase: Csas (110190055).
(6) CMP-N-acetylneuraminate <=> CMP-N-glycoloylneuraminate. Reaction R01115. No gene is listed for this step.

## Inositol phosphate metabolism, Ins(1,3,4)P3 => phytate (module M00132, partly present)
(1) 1D-myo-Inositol 1,3,4-trisphosphate <=> 1D-myo-Inositol 1,3,4,6-tetrakisphosphate. Reaction R03429. No gene is listed for this step.
(2) 1D-myo-Inositol 1,3,4,6-tetrakisphosphate <=> 1D-myo-Inositol 1,3,4,5,6-pentakisphosphate. ATP + 1D-myo-Inositol 1,3,4,6-tetrakisphosphate <=> ADP + 1D-myo-Inositol 1,3,4,5,6-pentakisphosphate (R03478, EC 2.7.1.140). Catalysed by inositol-polyphosphate multikinase: Ipk2 (110178181).
(3) 1D-myo-Inositol 1,3,4,5,6-pentakisphosphate <=> Phytic acid. Phytic acid + ADP <=> 1D-myo-Inositol 1,3,4,5,6-pentakisphosphate + ATP (R05202, EC 2.7.1.158). Catalysed by inositol-pentakisphosphate 2-kinase: Ipk1 (110182995).

## Phosphatidylcholine (PC) biosynthesis, choline => PC (module M00090, partly present)
(1) Choline <=> Choline phosphate. ATP + Choline <=> ADP + Choline phosphate (R01021, EC 2.7.1.32). Catalysed by choline/ethanolamine kinase: 110185085.
(2) Choline phosphate <=> CDP-choline. CTP + Choline phosphate <=> Diphosphate + CDP-choline (R01890, EC 2.7.7.15). Catalysed by choline-phosphate cytidylyltransferase: Pcyt1 (110178732), Pcyt2 (110178734).
(3) CDP-choline <=> Phosphatidylcholine. Reaction R01321. No gene is listed for this step.

## Phosphatidylethanolamine (PE) biosynthesis, PA => PS => PE (module M00093, partly present)
(1) Phosphatidate <=> CDP-diacylglycerol. CTP + Phosphatidate <=> Diphosphate + CDP-diacylglycerol (R01799, EC 2.7.7.41). Catalysed by phosphatidate cytidylyltransferase: Cds (110189084).
(2) CDP-diacylglycerol <=> Phosphatidylserine. Reaction R01800. No gene is listed for this step.
(3) Phosphatidylserine <=> Phosphatidylethanolamine. Phosphatidylserine <=> Phosphatidylethanolamine + CO2 (R02055, EC 4.1.1.65). Catalysed by phosphatidylserine decarboxylase: Pisd (110191424).

## Further reactions
  (25R)-3alpha,7alpha,12alpha-Trihydroxy-5beta-cholestan-26-oyl-CoA <=> (25S)-3alpha,7alpha,12alpha-Trihydroxy-5beta-cholestan-26-oyl-CoA (R08734, EC 5.1.99.4). Catalysed by alpha-methylacyl-CoA racemase: Amacr (110184990).
  (25R)-3alpha,7alpha-Dihydroxy-5beta-cholestanoyl-CoA <=> (25S)-3alpha,7alpha-Dihydroxy-5beta-cholestanoyl-CoA (R08739, EC 5.1.99.4). Catalysed by alpha-methylacyl-CoA racemase: Amacr.
  4,4-Dimethyl-5alpha-cholesta-8,14,24-trien-3beta-ol <=> 14-Demethyllanosterol. 14-Demethyllanosterol + NADP+ <=> 4,4-Dimethyl-5alpha-cholesta-8,14,24-trien-3beta-ol + NADPH + H+ (R05639, EC 1.3.1.70). Catalysed by Delta14-sterol reductase (lamin-B receptor): LBR (110177664).
  OPC8-CoA <=> trans-2-Enoyl-OPC8-CoA. OPC8-CoA + FAD <=> trans-2-Enoyl-OPC8-CoA + FADH2 (R07888, EC 1.3.3.6). Catalysed by acyl-CoA oxidase: Acox57D-p, 110176791, 110176793, 110181391, 110182542, Acox3, 110189455, Acox57D-d, ACOX1.
  OPC6-CoA <=> trans-2-Enoyl-OPC6-CoA. OPC6-CoA + FAD <=> trans-2-Enoyl-OPC6-CoA + FADH2 (R07892, EC 1.3.3.6). Catalysed by acyl-CoA oxidase: Acox57D-p, 110176791, 110176793, 110181391, 110182542, Acox3, 110189455, Acox57D-d, ACOX1.
  OPC4-CoA <=> trans-2-Enoyl-OPC4-CoA. OPC4-CoA + FAD <=> trans-2-Enoyl-OPC4-CoA + FADH2 (R07896, EC 1.3.3.6). Catalysed by acyl-CoA oxidase: Acox57D-p, 110176791, 110176793, 110181391, 110182542, Acox3, 110189455, Acox57D-d, ACOX1.
  4-Coumarate <=> p-Coumaroyl-CoA. ATP + 4-Coumarate + CoA <=> AMP + Diphosphate + p-Coumaroyl-CoA (R01616, EC 6.2.1.12). Catalysed by 4-coumarate--CoA ligase: 110178309, pdgy (110187130), 110188585, 110190932, 110190959.
  Pyruvate <=> Oxaloacetate. ATP + Pyruvate + HCO3- <=> ADP + Orthophosphate + Oxaloacetate (R00344, EC 6.4.1.1). Catalysed by pyruvate carboxylase: PCB (110189251).
  Citrate <=> Acetyl-CoA. ATP + Citrate + CoA <=> ADP + Orthophosphate + Acetyl-CoA + Oxaloacetate (R00352, EC 2.3.3.8). Catalysed by ATP citrate (pro-S)-lyase: ATPCL (110178519).
  2-Oxoglutarate <=> L-Glutamate. L-Glutamate + NADP+ + H2O <=> 2-Oxoglutarate + Ammonia + NADPH + H+ (R00248, EC 1.4.1.3). Catalysed by glutamate dehydrogenase (NAD(P)+): Gdh (110188486), bb8 (110191013).
  D-Erythrose 4-phosphate + Glycerone phosphate <=> Sedoheptulose 1,7-bisphosphate. Sedoheptulose 1,7-bisphosphate <=> Glycerone phosphate + D-Erythrose 4-phosphate (R01829, EC 4.1.2.13). Catalysed by fructose-bisphosphate aldolase, class I: Ald2, Ald1.
  3-Methyl-2-oxobutanoic acid <=> L-Valine. L-Valine + 2-Oxoglutarate <=> 3-Methyl-2-oxobutanoic acid + L-Glutamate (R01214, EC 2.6.1.42). Catalysed by branched-chain amino acid aminotransferase: Bcat.
  (S)-3-Methyl-2-oxopentanoic acid <=> L-Isoleucine. L-Isoleucine + 2-Oxoglutarate <=> (S)-3-Methyl-2-oxopentanoic acid + L-Glutamate (R02199, EC 2.6.1.42). Catalysed by branched-chain amino acid aminotransferase: Bcat.
  Dolichyl phosphate D-mannose + [Protein]-L-serine <=> (Man)1 (Ser/Thr)1. Dolichyl phosphate D-mannose + [Protein]-L-serine <=> Dolichyl phosphate + G13027 (R07620, EC 2.4.1.109). Catalysed by dolichyl-phosphate-mannose-protein mannosyltransferase: rt (110181235), tw (110182502).
  (GalNAc)1 (GlcNAc)1 (Man)1 (Rib-ol)1 (P)2 (Ser/Thr)1 <=> (GalNAc)1 (GlcNAc)1 (Man)1 (Rib-ol)2 (P)3 (Ser/Thr)1. G13093 + CDP-ribitol <=> G13094 + CMP (R12295, EC 2.7.8.-). Catalysed by fukutin-related protein: 110179219.
  (GalNAc)1 (GlcNAc)1 (Man)1 (Rib-ol)2 (Xyl)1 (P)3 (Ser/Thr)1 <=> (GalNAc)1 (GlcA)1 (GlcNAc)1 (Man)1 (Rib-ol)2 (Xyl)1 (P)3 (Ser/Thr)1. G13095 + UDP-D-glucuronate <=> G13096 + UDP (R12296, EC 2.4.1.-). Catalysed by beta-1,4-glucuronyltransferase 1: 110191694.
  D-Glycerate <=> 2-Phospho-D-glycerate. D-Glycerate + ATP <=> 2-Phospho-D-glycerate + ADP (R08572, EC 2.7.1.165). Catalysed by glycerate 2-kinase: 110184958.
  L-Glutamate <=> L-Glutamyl-tRNA(Glu). tRNA(Glu) + L-Glutamate + ATP <=> L-Glutamyl-tRNA(Glu) + Diphosphate + AMP (R05578, EC 6.1.1.17). Catalysed by glutamyl-tRNA synthetase: GluRS-m (110188532); bifunctional glutamyl/prolyl-tRNA synthetase: GluProRS (110191261).
  Malonyl-[acp] methyl ester <=> 3-Ketoglutaryl-[acp] methyl ester. Malonyl-[acp] methyl ester + Malonyl-[acyl-carrier protein] <=> 3-Ketoglutaryl-[acp] methyl ester + CO2 + Acyl-carrier protein (R10115, EC 2.3.1.179). Catalysed by 3-oxoacyl-[acyl-carrier-protein] synthase II: 110187970.
  Glutaryl-[acp] methyl ester <=> 3-Ketopimeloyl-[acp] methyl ester. Glutaryl-[acp] methyl ester + Malonyl-[acyl-carrier protein] <=> 3-Ketopimeloyl-[acp] methyl ester + CO2 + Acyl-carrier protein (R10119, EC 2.3.1.179). Catalysed by 3-oxoacyl-[acyl-carrier-protein] synthase II: 110187970.
  Uridine <=> alpha-D-Ribose 1-phosphate. Uridine + Orthophosphate <=> Uracil + alpha-D-Ribose 1-phosphate (R01876, EC 2.4.2.3). Catalysed by uridine phosphorylase: 110182956, 110190647, 110190913.
  Riboflavin <=> FMN. ATP + Riboflavin <=> ADP + FMN (R00549, EC 2.7.1.26). Catalysed by riboflavin kinase: Rfk (110185303).
  FMN <=> FAD. ATP + FMN <=> Diphosphate + FAD (R00161, EC 2.7.7.2). Catalysed by FAD synthetase: Flad1 (110180328), Flad2 (110185084).
  5-Methoxy-2-methyl-3-(all-trans-polyprenyl)benzene-1,4-diol <=> 3-Demethylubiquinol. 5-Methoxy-2-methyl-3-(all-trans-polyprenyl)benzene-1,4-diol + Reduced acceptor + Oxygen <=> 3-Demethylubiquinol + Acceptor + H2O (R12067, EC 1.14.99.60). Catalysed by 3-demethoxyubiquinol 3-hydroxylase: Coq7.
  L-Cystathionine <=> L-Homocysteine. L-Cystathionine + H2O <=> L-Homocysteine + Ammonia + Pyruvate (R01286, EC 4.4.1.13). Catalysed by kynurenine---oxoglutarate transaminase / cysteine-S-conjugate beta-lyase / glutamine---phenylpyruvate transaminase: 110188229, Kyat (110188230).
  5-Carboxy-2-pentenoyl-CoA <=> (3S)-3-Hydroxyadipyl-CoA. 5-Carboxy-2-pentenoyl-CoA + H2O <=> (3S)-3-Hydroxyadipyl-CoA (R06942, EC 4.2.1.17). Catalysed by enoyl-CoA hydratase: Echs1; enoyl-CoA hydratase / long-chain 3-hydroxyacyl-CoA dehydrogenase: Mtpalpha.
  D-Fructose 6-phosphate <=> D-Mannose 6-phosphate. D-Mannose 6-phosphate <=> D-Fructose 6-phosphate (R00772, EC 5.3.1.8). Catalysed by mannose-6-phosphate isomerase: Mpi (110191823).
  Oxaloacetate <=> L-Aspartate. L-Aspartate + 2-Oxoglutarate <=> Oxaloacetate + L-Glutamate (R00355, EC 2.6.1.1). Catalysed by aspartate aminotransferase, cytoplasmic: Got1; aspartate aminotransferase, mitochondrial: Got2.
  Pyruvate <=> L-Alanine. L-Alanine + 2-Oxoglutarate <=> Pyruvate + L-Glutamate (R00258, EC 2.6.1.2). Catalysed by alanine transaminase: 110184208.
  7,8-Dihydroneopterin 3'-triphosphate <=> 6-Carboxy-5,6,7,8-tetrahydropterin. 7,8-Dihydroneopterin 3'-triphosphate + H2O <=> 6-Carboxy-5,6,7,8-tetrahydropterin + Acetaldehyde + Triphosphate (R09959, EC 4.1.2.50). Catalysed by 6-pyruvoyltetrahydropterin/6-carboxytetrahydropterin synthase: pr.
  Acetate <=> Acetyl-CoA. ATP + Acetate + CoA <=> AMP + Diphosphate + Acetyl-CoA (R00235, EC 6.2.1.1). Catalysed by acetyl-CoA synthetase: AcCoAS (110189971).
  2-Oxo-3-hydroxy-4-phosphobutanoate <=> O-Phospho-4-hydroxy-L-threonine. O-Phospho-4-hydroxy-L-threonine + 2-Oxoglutarate <=> 2-Oxo-3-hydroxy-4-phosphobutanoate + L-Glutamate (R05085, EC 2.6.1.52). Catalysed by phosphoserine aminotransferase: 110186945.
  Pyridoxine phosphate <=> Pyridoxal phosphate. Pyridoxine phosphate + Oxygen <=> Hydrogen peroxide + Pyridoxal phosphate (R00278, EC 1.4.3.5). Catalysed by pyridoxamine 5'-phosphate oxidase: 110179087, 110185323, sgll (110188472).
  Thiamin monophosphate <=> Thiamine. Thiamin monophosphate + H2O <=> Thiamine + Orthophosphate (R02135, EC 3.1.3.1, 3.1.3.2). Catalysed by alkaline phosphatase: Alp10, Alp9, Alp6, Alp5, Alp12, Alp7, Alp8, 110183230, Alp4, Alp11, Alp13, phu, Alp1; low molecular weight phosphotyrosine protein phosphatase: primo-2 (110191289), Argp (110191290), primo-1 (110191291).
  Thiamine <=> Thiamin diphosphate. ATP + Thiamine <=> AMP + Thiamin diphosphate (R00619, EC 2.7.6.2). Catalysed by thiamine pyrophosphokinase: 110186436.
  L-Tryptophan <=> Tryptamine. L-Tryptophan <=> Tryptamine + CO2 (R00685, EC 4.1.1.105, 4.1.1.28). Catalysed by aromatic-L-amino-acid/L-tryptophan decarboxylase: 110181456.
  [Protein]-L-serine + UDP-N-acetyl-D-galactosamine <=> Tn antigen. UDP-N-acetyl-D-galactosamine + [Protein]-L-serine <=> UDP + Tn antigen (R05907, EC 2.4.1.41). Catalysed by polypeptide N-acetylgalactosaminyltransferase: Pgant1 (110176888), 110176928, 110177045, Pgant8 (110179996), Pgant7 (110182631), Pgant9 (110183245), 110183703, Pgant2 (110183797), 110184630, Pgant5 (110184862), Pgant6 (110185338), Pgant35A (110185611), Pgant3 (110189564).
  Tn antigen <=> Thomsen-Friedenreich antigen. UDP-D-galactose + Tn antigen <=> UDP + Thomsen-Friedenreich antigen (R05908, EC 2.4.1.122). Catalysed by glycoprotein-N-acetylgalactosamine 3-beta-galactosyltransferase: 110178622, 110178623, 110179859, 110179972, 110179976, C1GalTA (110181415), tgy (110181922), 110185925, 110185989, 110186078.
  L-Threonine <=> 2-Oxobutanoate. L-Threonine <=> 2-Oxobutanoate + Ammonia (R00996, EC 4.3.1.19). Catalysed by threonine dehydratase: Srr (110188002).
  L-Cystathionine <=> L-Cysteine. L-Cystathionine + H2O <=> L-Cysteine + Ammonia + 2-Oxobutanoate (R01001, EC 4.4.1.1). Catalysed by cystathionine gamma-lyase: 110189435.
  L-Tyrosine <=> Tyramine. L-Tyrosine <=> Tyramine + CO2 (R00736, EC 4.1.1.28). Catalysed by aromatic-L-amino-acid/L-tryptophan decarboxylase: 110181456.
  (2R)-3-Sulfolactate <=> 3-Sulfopyruvate. (2R)-3-Sulfolactate + NAD+ <=> 3-Sulfopyruvate + NADH + H+ (R07136, EC 1.1.1.37). Catalysed by malate dehydrogenase: Mdh1; malate dehydrogenase: 110177515, 110177516, Mdh2.
  N-Acetylornithine <=> L-Ornithine. N-Acetylornithine + H2O <=> Acetate + L-Ornithine (R00669, EC 3.5.1.14). Catalysed by aminoacylase: 110191004, 110191006, 110191023, 110191242, 110191243, 110191244, 110191245, 110191246, 110191359.
  L-Aspartate <=> beta-Alanine. L-Aspartate <=> beta-Alanine + CO2 (R00489, EC 4.1.1.11, 4.1.1.15). Catalysed by glutamate decarboxylase: Gad1; sulfinoalanine decarboxylase / aspartate 1-decarboxylase: 110184640, b (110185549).
  Acetoacetate <=> (R)-3-Hydroxybutanoate. (R)-3-Hydroxybutanoate + NAD+ <=> Acetoacetate + NADH + H+ (R01361, EC 1.1.1.30). Catalysed by 3-hydroxybutyrate dehydrogenase: 110183504.
  L-Serine <=> Pyruvate. L-Serine <=> Pyruvate + Ammonia (R00220, EC 4.3.1.19). Catalysed by threonine dehydratase: Srr.
  Spermine <=> 3-Aminopropanal. Spermine + Oxygen + H2O <=> Spermidine + 3-Aminopropanal + Hydrogen peroxide (R09076, EC 1.5.3.16). Catalysed by spermine oxidase: 110187923, 110190577.
  3-Aminopropanal <=> beta-Alanine. 3-Aminopropanal + NAD+ + H2O <=> beta-Alanine + NADH + H+ (R00904, EC 1.2.1.3). Catalysed by aldehyde dehydrogenase (NAD+): Aldh, 110186575; aldehyde dehydrogenase family 7 member A1: Aldh7A1.
  N-Acetyl-alpha-D-galactosamine 1-phosphate <=> UDP-N-acetyl-D-galactosamine. UTP + N-Acetyl-alpha-D-galactosamine 1-phosphate <=> Diphosphate + UDP-N-acetyl-D-galactosamine (R10183, EC 2.7.7.83). Catalysed by UDP-N-acetylglucosamine/UDP-N-acetylgalactosamine diphosphorylase: mmy.
  Androstenedione <=> Testosterone. Testosterone + NAD+ <=> Androstenedione + NADH + H+ (R01836, EC 1.1.1.239). Catalysed by 17beta-estradiol 17-dehydrogenase / 3alpha(17beta)-hydroxysteroid dehydrogenase (NAD+) / 3-oxoacyl-[acyl-carrier protein] reductase alpha subunit: 110179752.
  Testosterone <=> Dihydrotestosterone. Dihydrotestosterone + NADP+ <=> Testosterone + NADPH + H+ (R02497, EC 1.3.1.22). Catalysed by 3-oxo-5-alpha-steroid 4-dehydrogenase 3 / polyprenol reductase: 110177042.
  (S)-Malate <=> Pyruvate + CO2. (S)-Malate + NADP+ <=> Pyruvate + CO2 + NADPH + H+ (R00216, EC 1.1.1.40). Catalysed by malate dehydrogenase (oxaloacetate-decarboxylating)(NADP+): 110178940, Menl-1 (110181483), 110181489, Menl-2 (110181496), Men-b (110186550), Men (110187741).
  Sulfate <=> Adenylyl sulfate. ATP + Sulfate <=> Diphosphate + Adenylyl sulfate (R00529, EC 2.7.7.4). Catalysed by 3'-phosphoadenosine 5'-phosphosulfate synthase: Papss (110178908).
  Adenylyl sulfate <=> 3'-Phosphoadenylyl sulfate. ATP + Adenylyl sulfate <=> ADP + 3'-Phosphoadenylyl sulfate (R00509, EC 2.7.1.25). Catalysed by 3'-phosphoadenosine 5'-phosphosulfate synthase: Papss.
  2,5-Dioxopentanoate <=> 2-Oxoglutarate. 2,5-Dioxopentanoate + NADP+ + H2O <=> 2-Oxoglutarate + NADPH + H+ (R00264, EC 1.2.1.3). Catalysed by aldehyde dehydrogenase (NAD+): Aldh, 110186575.
  Phenylpyruvate <=> L-Phenylalanine. L-Phenylalanine + 2-Oxoglutarate <=> Phenylpyruvate + L-Glutamate (R00694, EC 2.6.1.1, 2.6.1.5). Catalysed by tyrosine aminotransferase: Tat; aspartate aminotransferase, cytoplasmic: Got1; aspartate aminotransferase, mitochondrial: Got2.
  L-Glutamate 5-semialdehyde <=> L-Glutamate. L-Glutamate 5-semialdehyde + NADP+ + H2O <=> L-Glutamate + NADPH + H+ (R13148, EC 1.2.1.88). Catalysed by 1-pyrroline-5-carboxylate dehydrogenase: 110190185, P5CDh1 (110191053), P5CDh2 (110191113).
  Sarcosine <=> Glycine. Sarcosine + Tetrahydrofolate + Electron-transferring flavoprotein <=> Glycine + 5,10-Methylenetetrahydrofolate + Reduced electron-transferring flavoprotein (R00611, EC 1.5.8.3). Catalysed by sarcosine dehydrogenase: Sardh (110191126).
  D-Mannose 6-phosphate <=> 3-Deoxy-D-glycero-D-galacto-non-2-ulopyranosonate 9-phosphate. Phosphoenolpyruvate + D-Mannose 6-phosphate + H2O <=> 3-Deoxy-D-glycero-D-galacto-non-2-ulopyranosonate 9-phosphate + Orthophosphate (R11439, EC 2.5.1.132). Catalysed by sialic acid synthase: NANS.
  3-Deoxy-D-glycero-D-galacto-non-2-ulopyranosonate <=> CMP-3-deoxy-D-glycero-D-galacto-non-2-ulopyranosonate. CTP + 3-Deoxy-D-glycero-D-galacto-non-2-ulopyranosonate <=> Diphosphate + CMP-3-deoxy-D-glycero-D-galacto-non-2-ulopyranosonate (R11441, EC 2.7.7.92). Catalysed by N-acylneuraminate/3-deoxy-D-glycero-D-galacto-nononate cytidylyltransferase: Csas.
  UDP-glucuronate <=> UDP-D-xylose. UDP-glucuronate <=> UDP-D-xylose + CO2 (R01384, EC 4.1.1.35). Catalysed by UDP-glucuronate decarboxylase: Uxs (110185158).
  myo-Inositol <=> D-Glucuronate. myo-Inositol + Oxygen <=> D-Glucuronate + H2O (R01184, EC 1.13.99.1). Catalysed by inositol oxygenase: Miox (110187113).
  N-Acetyl-D-glucosamine <=> N-Acetyl-D-glucosamine 6-phosphate. ATP + N-Acetyl-D-glucosamine <=> ADP + N-Acetyl-D-glucosamine 6-phosphate (R01201, EC 2.7.1.59). Catalysed by N-acetylglucosamine kinase: Nagk (110191778).
  N-Acylsphingosine <=> Glucosylceramide. UDP-glucose + N-Acylsphingosine <=> UDP + Glucosylceramide (R01497, EC 2.4.1.80). Catalysed by ceramide glucosyltransferase: GlcT (110177701).
  Betaine aldehyde <=> Betaine. Betaine aldehyde + NAD+ + H2O <=> Betaine + NADH + 2 H+ (R02565, EC 1.2.1.8). Catalysed by aldehyde dehydrogenase family 7 member A1: Aldh7A1.
  Betaine aldehyde <=> Betaine. Betaine aldehyde + NADP+ + H2O <=> Betaine + NADPH + 2 H+ (R02566, EC 1.2.1.8). Catalysed by aldehyde dehydrogenase family 7 member A1: Aldh7A1.
  Lactosylceramide <=> Globotriaosylceramide. UDP-D-galactose + Lactosylceramide <=> UDP + Globotriaosylceramide (R05960, EC 2.4.1.228). Catalysed by lactosylceramide 4-alpha-galactosyltransferase: alpha4GT1 (110183976).
  Hexadecanoic acid <=> Palmitoyl-CoA. ATP + Hexadecanoic acid + CoA <=> AMP + Palmitoyl-CoA + Diphosphate (R01280, EC 6.2.1.3). Catalysed by long-chain-fatty-acid---CoA ligase: 110185218, Acsl (110189738); long-chain-fatty-acid---CoA ligase: 110186118, bgm (110186119), 110186120.
  Ubiquinone + NADH + H+ => Ubiquinol + NAD+. Ubiquinone + NADH + H+ + 4 H+ <=> Ubiquinol + NAD+ + 4 H+ (R11945, EC 7.1.1.2). Catalysed by NADH dehydrogenase (ubiquinone) Fe-S protein 1: ND-75 (110184278); NADH dehydrogenase (ubiquinone) Fe-S protein 2: ND-49 (110185410), ND-49L (110186788); NADH dehydrogenase (ubiquinone) Fe-S protein 3: ND-30 (110182805); NADH dehydrogenase (ubiquinone) Fe-S protein 7: ND-20 (110181831), ND-20L (110186802); NADH dehydrogenase (ubiquinone) Fe-S protein 8: ND-23 (110191830); NADH dehydrogenase (ubiquinone) flavoprotein 1: ND-51 (110185632), ND-51L1 (110190984); NADH dehydrogenase (ubiquinone) flavoprotein 2: ND-24 (110176119).
  Ubiquinone + Succinate <=> Ubiquinol + Fumarate (R13223, EC 1.3.5.1). Catalysed by succinate dehydrogenase (ubiquinone) flavoprotein subunit: SdhA; succinate dehydrogenase (ubiquinone) iron-sulfur subunit: SdhBL, SdhB.
  D-Ribose 5-phosphate <=> 5-Phospho-alpha-D-ribose 1-diphosphate. ATP + D-Ribose 5-phosphate <=> AMP + 5-Phospho-alpha-D-ribose 1-diphosphate (R01049, EC 2.7.6.1). Catalysed by ribose-phosphate pyrophosphokinase: Prps (110190777).
  (Glc)3 (GlcNAc)2 (Man)9 (PP-Dol)1 + Protein asparagine <=> Dolichyl diphosphate + (Glc)3 (GlcNAc)2 (Man)9 (Asn)1. Protein asparagine + G00008 <=> Dolichyl diphosphate + G00009 (R05976, EC 2.4.99.18). Catalysed by dolichyl-diphosphooligosaccharide---protein glycosyltransferase subunit 4: 110176962; dolichyl-diphosphooligosaccharide---protein glycosyltransferase: Stt3A (110176082), Stt3B (110191312); dolichyl-diphosphooligosaccharide---protein glycosyltransferase subunit 1 (ribophorin I): 110183332; dolichyl-diphosphooligosaccharide---protein glycosyltransferase subunit 2 (ribophorin II): OstDelta (110190908); dolichyl-diphosphooligosaccharide---protein glycosyltransferase subunit DAD1/OST2: Dad1 (110183828); dolichyl-diphosphooligosaccharide---protein glycosyltransferase subunit DDOST/WBP1: Ost48 (110184398).
  ADP + Orthophosphate <=> ATP + H2O. ATP + H2O <=> ADP + Orthophosphate (R00086, EC 3.6.1.15). Catalysed by nucleoside-triphosphatase: 110190232.
  Malonyl-[acyl-carrier protein] + Hexadecanoyl-[acp] <=> 3-Oxostearoyl-[acp]. Hexadecanoyl-[acp] + Malonyl-[acyl-carrier protein] <=> 3-Oxostearoyl-[acp] + Acyl-carrier protein + CO2 (R07762, EC 2.3.1.179, 2.3.1.199). Catalysed by 3-oxoacyl-[acyl-carrier-protein] synthase II: 110187970; elongation of very long chain fatty acids protein 6: Baldspot (110183590).
  Tetradecanoyl-[acp] <=> Tetradecanoic acid. Tetradecanoyl-[acp] + H2O <=> Acyl-carrier protein + Tetradecanoic acid (R08159, EC 3.1.2.14). Catalysed by fatty acid synthase, animal type: 110180482, FASN1, FASN2.
  Hexadecanoyl-[acp] <=> Hexadecanoic acid. Hexadecanoyl-[acp] + H2O <=> Acyl-carrier protein + Hexadecanoic acid (R01706, EC 2.3.1.85). Catalysed by fatty acid synthase, animal type: 110180482, FASN1, FASN2.
  Hexadecanoic acid <=> Palmitoyl-CoA. Palmitoyl-CoA + H2O <=> CoA + Hexadecanoic acid (R01274, EC 3.1.2.22). Catalysed by palmitoyl-protein thioesterase: Ppt2 (110183171), Ppt1 (110184450).
  Palmitoyl-CoA + Retinol <=> CoA + Retinyl palmitate (R02367, EC 2.3.1.76). Catalysed by diacylglycerol O-acyltransferase 1: mdy.
  Retinol <=> Retinal. Retinol + NAD+ <=> Retinal + NADH + H+ (R02124, EC 1.1.1.1, 1.1.1.105). Catalysed by alcohol dehydrogenase: Adh (110186092), 110188277; S-(hydroxymethyl)glutathione dehydrogenase / alcohol dehydrogenase: Fdh (110188084); all-trans-retinol dehydrogenase (NAD+): 110179149, Ldsdh1 (110182201), firl (110184971), 110187453.
  Links Retinol and Retinyl ester. Acyl-CoA + Retinol <=> CoA + Retinyl ester (R02366, EC 2.3.1.76). Catalysed by diacylglycerol O-acyltransferase 1: mdy.
  11-cis-Retinol <=> 11-cis-Retinyl palmitate. Palmitoyl-CoA + 11-cis-Retinol <=> CoA + 11-cis-Retinyl palmitate (R08381, EC 2.3.1.76). Catalysed by diacylglycerol O-acyltransferase 1: mdy.
  Retinol <=> Retinal. Retinol + NADP+ <=> Retinal + NADPH + H+ (R08379, EC 1.1.1.300). Catalysed by dehydrogenase/reductase SDR family member 4: Dhrs4 (110189052); retinol dehydrogenase 12: 110178385; retinol dehydrogenase 13: 110178645, 110182637, Rdh1 (110189458).
  CoA <=> Acyl-carrier protein. CoA + Apo-[acyl-carrier protein] <=> Adenosine 3',5'-bisphosphate + Acyl-carrier protein (R01625, EC 2.7.8.-). Catalysed by 4'-phosphopantetheinyl transferase: 110187756.
  Malonyl-CoA <=> Very-long-chain 3-oxoacyl-CoA. Very-long-chain acyl-CoA + Malonyl-CoA <=> Very-long-chain 3-oxoacyl-CoA + CO2 + CoA (R10825, EC 2.3.1.199). Catalysed by elongation of very long chain fatty acids protein 6: Baldspot; elongation of very long chain fatty acids protein 1: 110188482; elongation of very long chain fatty acids protein 4: Elo68beta (110185195), 110185541; elongation of very long chain fatty acids protein 7: 110177352, Elovl7 (110184290), 110188262, 110188395, sit (110188529), 110190470.
  Acetoacetyl-CoA <=> Acetoacetate. Succinyl-CoA + Acetoacetate <=> Succinate + Acetoacetyl-CoA (R00410, EC 2.8.3.5). Catalysed by 3-oxoacid CoA-transferase: SCOT (110188888).
  Cholesterol <=> 7-Dehydrocholesterol. Cholesterol + Oxygen + NADH + H+ <=> 7-Dehydrocholesterol + NAD+ + 2 H2O (R11007, EC 1.14.19.21). Catalysed by cholesterol 7-desaturase: nvd (110187751).
  Cholesterol <=> 7-Dehydrocholesterol. Cholesterol + Oxygen + NADPH + H+ <=> 7-Dehydrocholesterol + NADP+ + 2 H2O (R11008, EC 1.14.19.21). Catalysed by cholesterol 7-desaturase: nvd.
  Carnosine <=> beta-Alanyl-N(pi)-methyl-L-histidine. S-Adenosyl-L-methionine + Carnosine <=> S-Adenosyl-L-homocysteine + beta-Alanyl-N(pi)-methyl-L-histidine (R02144, EC 2.1.1.22). Catalysed by carnosine N-methyltransferase: 110184174.
  beta-Alanine <=> Carnosine. Carnosine + H2O <=> beta-Alanine + L-Histidine (R01166, EC 3.4.13.18). Catalysed by cytosolic nonspecific dipeptidase: Cndp2 (110189385).
  3-Oxopropanoate <=> beta-Alanine. beta-Alanine + 2-Oxoglutarate <=> 3-Oxopropanoate + L-Glutamate (R00908, EC 2.6.1.19). Catalysed by 4-aminobutyrate aminotransferase / (S)-3-amino-2-methylpropionate transaminase: Gabat.
  Methylmalonate <=> (R)-Methylmalonyl-CoA. Methylmalonate + CoA + ATP <=> (R)-Methylmalonyl-CoA + AMP + Diphosphate (R03383, EC 6.2.1.-). Catalysed by malonyl-CoA/methylmalonyl-CoA synthetase: Acsf3 (110183531).
  Propanoyl-CoA <=> 2-Methylacetoacetyl-CoA. Propanoyl-CoA + Acetyl-CoA <=> CoA + 2-Methylacetoacetyl-CoA (R00927, EC 2.3.1.16). Catalysed by acetyl-CoA acyltransferase 2: yip2; acetyl-CoA acyltransferase: Mtpbeta.
  Propanoyl-CoA <=> Enzyme N6-(S-propyldihydrolipoyl)lysine. Propanoyl-CoA + Enzyme N6-(dihydrolipoyl)lysine <=> CoA + Enzyme N6-(S-propyldihydrolipoyl)lysine (R10998, EC 2.3.1.168). Catalysed by 2-oxoisovalerate dehydrogenase E2 component (dihydrolipoyl transacylase): Dbct.
  L-Glutamate <=> L-Glutamine. L-Glutamine + H2O <=> L-Glutamate + Ammonia (R00256, EC 3.5.1.2, 6.3.5.5). Catalysed by glutaminase: GLS (110182116); carbamoyl-phosphate synthase / aspartate carbamoyltransferase / dihydroorotase: r.
  2-Oxoglutaramate <=> 2-Oxoglutarate. 2-Oxoglutaramate + H2O <=> 2-Oxoglutarate + Ammonia (R00269, EC 3.5.1.3). Catalysed by omega-amidase: 110188362, 110189161.
  2-Oxoglutarate <=> L-Glutamate. 2 L-Glutamate + NAD+ <=> L-Glutamine + 2-Oxoglutarate + NADH + H+ (R00093, EC 1.4.1.14). Catalysed by glutamate synthase (NADH): 110190291.
  L-Glutamate <=> (S)-1-Pyrroline-5-carboxylate. (S)-1-Pyrroline-5-carboxylate + NAD+ + 2 H2O <=> L-Glutamate + NADH + H+ (R00707, EC 1.2.1.88). Catalysed by 1-pyrroline-5-carboxylate dehydrogenase: 110190185, P5CDh1, P5CDh2.
  2-Oxoglutarate <=> L-Glutamate. L-Glutamate + NAD+ + H2O <=> 2-Oxoglutarate + Ammonia + NADH + H+ (R00243, EC 1.4.1.3). Catalysed by glutamate dehydrogenase (NAD(P)+): Gdh, bb8.
  Glycine + 2-Oxoglutarate <=> Glyoxylate + L-Glutamate. Glycine + H2O + Oxygen <=> Glyoxylate + Ammonia + Hydrogen peroxide (R00366, EC 1.4.3.3). Catalysed by D-amino-acid oxidase: Daao2 (110185822).
  Glyoxylate <=> Glycolate. Glycolate + NADP+ <=> Glyoxylate + NADPH + H+ (R00465, EC 1.1.1.79). Catalysed by glyoxylate/hydroxypyruvate reductase: 110187265, 110187272, 110187275, 110187813.
  (4R)-4-Hydroxy-2-oxoglutarate <=> L-erythro-4-Hydroxyglutamate. L-erythro-4-Hydroxyglutamate + 2-Oxoglutarate <=> (4R)-4-Hydroxy-2-oxoglutarate + L-Glutamate (R05052, EC 2.6.1.1). Catalysed by aspartate aminotransferase, cytoplasmic: Got1; aspartate aminotransferase, mitochondrial: Got2.
  L-erythro-4-Hydroxyglutamate <=> L-1-Pyrroline-3-hydroxy-5-carboxylate. L-1-Pyrroline-3-hydroxy-5-carboxylate + NAD+ + 2 H2O <=> L-erythro-4-Hydroxyglutamate + NADH + H+ (R04444, EC 1.2.1.88). Catalysed by 1-pyrroline-5-carboxylate dehydrogenase: 110190185, P5CDh1, P5CDh2.
  L-erythro-4-Hydroxyglutamate <=> L-1-Pyrroline-3-hydroxy-5-carboxylate. L-1-Pyrroline-3-hydroxy-5-carboxylate + NADP+ + 2 H2O <=> L-erythro-4-Hydroxyglutamate + NADPH + H+ (R04445, EC 1.2.1.88). Catalysed by 1-pyrroline-5-carboxylate dehydrogenase: 110190185, P5CDh1, P5CDh2.
  L-erythro-4-Hydroxyglutamate <=> L-4-Hydroxyglutamate semialdehyde. L-erythro-4-Hydroxyglutamate + NADH + H+ <=> L-4-Hydroxyglutamate semialdehyde + NAD+ + H2O (R05051, EC 1.2.1.88). Catalysed by 1-pyrroline-5-carboxylate dehydrogenase: 110190185, P5CDh1, P5CDh2.
  L-Serine + Glyoxylate <=> Glycine + Hydroxypyruvate. L-Serine + Pyruvate <=> Hydroxypyruvate + L-Alanine (R00585, EC 2.6.1.51). Catalysed by alanine-glyoxylate transaminase / serine-glyoxylate transaminase / serine-pyruvate transaminase: Agxt.
  Pyridoxine <=> Pyridoxine phosphate. ATP + Pyridoxine <=> ADP + Pyridoxine phosphate (R01909, EC 2.7.1.35). Catalysed by pyridoxine kinase: Pdxk (110190592).
  Pyridoxine <=> Pyridoxine phosphate. Pyridoxine + Orthophosphate <=> Pyridoxine phosphate + H2O (R01911, EC 3.1.3.74). Catalysed by pyridoxal phosphate phosphatase PHOSPHO2: 110176003, 110180167.
  Hydroxypyruvate <=> 2-Hydroxy-3-oxopropanoate (R01394, EC 5.3.1.22). Catalysed by hydroxypyruvate isomerase: Gip (110179459).
